A KEGG organism pathway
Organism: Agrobacterium tumefaciens Ach5 (Prokaryotes > Bacteria > Alphaproteobacteria > Agrobacterium)
Derived from the reference map by orthology, which does not show that the pathway is active here.

[Reaction sequence 1]
1. D-Fructose 6-phosphate => D-Glucosamine 6-phosphate. L-Glutamine + D-Fructose 6-phosphate <=> L-Glutamate + D-Glucosamine 6-phosphate (R00768, EC 2.6.1.16). Catalysed by glutamine---fructose-6-phosphate transaminase (isomerizing): glmS (Ach5_17130), glmS (Ach5_24920).
2. D-Glucosamine 6-phosphate => alpha-D-Glucosamine 1-phosphate. alpha-D-Glucosamine 1-phosphate <=> D-Glucosamine 6-phosphate (R02060, EC 5.4.2.10). Catalysed by phosphoglucosamine mutase: glmM (Ach5_34980).
3. alpha-D-Glucosamine 1-phosphate => N-Acetyl-alpha-D-glucosamine 1-phosphate. Acetyl-CoA + alpha-D-Glucosamine 1-phosphate <=> CoA + N-Acetyl-alpha-D-glucosamine 1-phosphate (R05332, EC 2.3.1.157). Catalysed by bifunctional UDP-N-acetylglucosamine pyrophosphorylase / glucosamine-1-phosphate N-acetyltransferase: glmU (Ach5_17140).
4. N-Acetyl-alpha-D-glucosamine 1-phosphate => UDP-N-acetyl-alpha-D-glucosamine. UTP + N-Acetyl-alpha-D-glucosamine 1-phosphate <=> Diphosphate + UDP-N-acetyl-alpha-D-glucosamine (R00416, EC 2.7.7.23). Catalysed by bifunctional UDP-N-acetylglucosamine pyrophosphorylase / glucosamine-1-phosphate N-acetyltransferase: glmU.
5. UDP-N-acetyl-alpha-D-glucosamine => UDP-N-acetyl-3-(1-carboxyvinyl)-D-glucosamine. Phosphoenolpyruvate + UDP-N-acetyl-alpha-D-glucosamine <=> UDP-N-acetyl-3-(1-carboxyvinyl)-D-glucosamine + Orthophosphate (R00660, EC 2.5.1.7). Catalysed by UDP-N-acetylglucosamine 1-carboxyvinyltransferase: murA (Ach5_04660).
6. UDP-N-acetyl-3-(1-carboxyvinyl)-D-glucosamine => UDP-N-acetylmuramate. UDP-N-acetylmuramate + NAD+ <=> UDP-N-acetyl-3-(1-carboxyvinyl)-D-glucosamine + NADH + H+ (R03191, EC 1.3.1.98). Catalysed by UDP-N-acetylmuramate dehydrogenase: murB (Ach5_19810). Alternatively: UDP-N-acetylmuramate + NADP+ <=> UDP-N-acetyl-3-(1-carboxyvinyl)-D-glucosamine + NADPH + H+ (R03192, EC 1.3.1.98). Catalysed by UDP-N-acetylmuramate dehydrogenase: murB.

[Reaction sequence 2]
1. alpha-D-Glucose => alpha-D-Glucose 6-phosphate. ATP + alpha-D-Glucose <=> ADP + alpha-D-Glucose 6-phosphate (R01786, EC 2.7.1.2). Catalysed by glucokinase: glk (Ach5_01690). Alternatively: Polyphosphate + alpha-D-Glucose <=> Polyphosphate + alpha-D-Glucose 6-phosphate (R02189, EC 2.7.1.63). Catalysed by polyphosphate glucokinase: Ach5_28580.
2. alpha-D-Glucose 6-phosphate => D-Glucose 1-phosphate. D-Glucose 1-phosphate <=> alpha-D-Glucose 6-phosphate (R00959, EC 5.4.2.2). Catalysed by phosphoglucomutase: exoC (Ach5_38540).
3. D-Glucose 1-phosphate => UDP-glucose. UTP + D-Glucose 1-phosphate <=> Diphosphate + UDP-glucose (R00289, EC 2.7.7.9). Catalysed by UTP--glucose-1-phosphate uridylyltransferase: galU (Ach5_35690), exoN (Ach5_38300).

[Reaction sequence 3]
1. D-Glucose 1-phosphate => dTDP-glucose. dTTP + D-Glucose 1-phosphate <=> Diphosphate + dTDP-glucose (R02328, EC 2.7.7.24). Catalysed by glucose-1-phosphate thymidylyltransferase: rfbA (Ach5_43110).
2. dTDP-glucose => dTDP-4-oxo-6-deoxy-D-glucose. dTDP-glucose <=> dTDP-4-oxo-6-deoxy-D-glucose + H2O (R06513, EC 4.2.1.46). Catalysed by dTDP-glucose 4,6-dehydratase: rffB (Ach5_43130).
3. dTDP-4-oxo-6-deoxy-D-glucose <=> dTDP-4-dehydro-beta-L-rhamnose (R06514, EC 5.1.3.13). Catalysed by dTDP-4-dehydrorhamnose 3,5-epimerase: Ach5_28390, rfbC (Ach5_43140).
4. dTDP-4-dehydro-beta-L-rhamnose => dTDP-L-rhamnose. dTDP-L-rhamnose + NADP+ <=> dTDP-4-dehydro-beta-L-rhamnose + NADPH + H+ (R02777, EC 1.1.1.133). Catalysed by dTDP-4-dehydrorhamnose reductase: rfbD (Ach5_43120).

[Reaction sequence 4]
1. UDP-glucose => UDP-glucuronate. UDP-glucose + H2O + 2 NAD+ <=> UDP-glucuronate + 2 NADH + 2 H+ (R00286, EC 1.1.1.22). Catalysed by UDPglucose 6-dehydrogenase: ugdH (Ach5_39220).
2. UDP-glucuronate => UDP-D-xylose. UDP-glucuronate <=> UDP-D-xylose + CO2 (R01384, EC 4.1.1.35). Catalysed by UDP-glucuronate decarboxylase: rfbB (Ach5_31660).
3. UDP-D-xylose <=> UDP-L-arabinose. UDP-L-arabinose <=> UDP-D-xylose (R01473, EC 5.1.3.5). Catalysed by UDP-arabinose 4-epimerase: galE (Ach5_31650).

[Reaction sequence 5]
1. D-Fructose 6-phosphate <=> D-Mannose 6-phosphate. D-Mannose 6-phosphate <=> D-Fructose 6-phosphate (R00772, EC 5.3.1.8). Catalysed by mannose-1-phosphate guanylyltransferase / mannose-6-phosphate isomerase: manC (Ach5_32050); mannose-6-phosphate isomerase: manA (Ach5_31610).
2. D-Mannose 6-phosphate <=> D-Mannose 1-phosphate (R01818, EC 5.4.2.8). Catalysed by phosphomannomutase: noeK (Ach5_22460).
3. D-Mannose 1-phosphate => GDP-mannose. GTP + D-Mannose 1-phosphate <=> Diphosphate + GDP-mannose (R00885, EC 2.7.7.13). Catalysed by mannose-1-phosphate guanylyltransferase / mannose-6-phosphate isomerase: manC.

[Reaction sequence 6]
1. GDP-mannose => GDP-4-dehydro-6-deoxy-D-mannose. GDP-mannose <=> GDP-4-dehydro-6-deoxy-D-mannose + H2O (R00888, EC 4.2.1.47). Catalysed by GDPmannose 4,6-dehydratase: gmd (Ach5_28490).
2. GDP-4-dehydro-6-deoxy-D-mannose => GDP-L-fucose. GDP-L-fucose + NADP+ <=> GDP-4-dehydro-6-deoxy-D-mannose + NADPH + H+ (R05692, EC 1.1.1.271). Catalysed by GDP-L-fucose synthase: fcl (Ach5_28480).

[Reaction sequence 7 (genes listed for only part of it)]
1. D-Ribulose 5-phosphate => D-Arabinose 5-phosphate. D-Arabinose 5-phosphate <=> D-Ribulose 5-phosphate (R01530, EC 5.3.1.13). Catalysed by arabinose-5-phosphate isomerase: kpsF (Ach5_35660).
2. D-Arabinose 5-phosphate => 3-Deoxy-D-manno-octulosonate 8-phosphate. 3-Deoxy-D-manno-octulosonate 8-phosphate + Orthophosphate <=> Phosphoenolpyruvate + D-Arabinose 5-phosphate + H2O (R03254, EC 2.5.1.55). Catalysed by 2-dehydro-3-deoxyphosphooctonate aldolase (KDO 8-P synthase): kdsA (Ach5_12930).
3. 3-Deoxy-D-manno-octulosonate 8-phosphate => 3-Deoxy-D-manno-octulosonate. Reaction R03350. No gene is listed for this step.
4. 3-Deoxy-D-manno-octulosonate => CMP-3-deoxy-D-manno-octulosonate. CTP + 3-Deoxy-D-manno-octulosonate <=> Diphosphate + CMP-3-deoxy-D-manno-octulosonate (R03351, EC 2.7.7.38). Catalysed by 3-deoxy-manno-octulosonate cytidylyltransferase (CMP-KDO synthetase): kdsB (Ach5_00900).

[Reaction sequence 8 (genes listed for only part of it)]
1. 1,6-Anhydro-N-acetyl-beta-muramate => N-Acetylmuramic acid 6-phosphate. ATP + 1,6-Anhydro-N-acetyl-beta-muramate + H2O <=> ADP + N-Acetylmuramic acid 6-phosphate (R12755, EC 2.7.1.170). Catalysed by anhydro-N-acetylmuramic acid kinase: Ach5_17490.
2. N-Acetylmuramic acid 6-phosphate => N-Acetylmuramate. Reaction R11785. No gene is listed for this step.
3. N-Acetylmuramate => N-Acetylmuramic acid alpha-1-phosphate. N-Acetylmuramate + ATP <=> N-Acetylmuramic acid alpha-1-phosphate + ADP (R11024, EC 2.7.1.221). Catalysed by N-acetylmuramate 1-kinase: Ach5_00260.
4. N-Acetylmuramic acid alpha-1-phosphate => UDP-N-acetylmuramate. N-Acetylmuramic acid alpha-1-phosphate + UTP <=> UDP-N-acetylmuramate + Diphosphate (R11025, EC 2.7.7.99). Catalysed by N-acetyl-alpha-D-muramate 1-phosphate uridylyltransferase: Ach5_00250.

[Further reactions]
- D-Glucose 1-phosphate => CDP-glucose. CTP + D-Glucose 1-phosphate <=> Diphosphate + CDP-glucose (R00956, EC 2.7.7.33). Catalysed by glucose-1-phosphate cytidylyltransferase: rfbF (Ach5_28410).
- CDP-4-dehydro-6-deoxy-D-glucose => CDP-4-dehydro-3,6-dideoxy-D-glucose. CDP-4-dehydro-3,6-dideoxy-D-glucose + NAD+ + H2O <=> CDP-4-dehydro-6-deoxy-D-glucose + NADH + H+ (R03391, EC 1.17.1.1). Catalysed by CDP-4-dehydro-6-deoxyglucose reductase, E3: Ach5_10980.
- CDP-4-dehydro-6-deoxy-D-glucose => CDP-4-dehydro-3,6-dideoxy-D-glucose. CDP-4-dehydro-3,6-dideoxy-D-glucose + NADP+ + H2O <=> CDP-4-dehydro-6-deoxy-D-glucose + NADPH + H+ (R03392, EC 1.17.1.1). Catalysed by CDP-4-dehydro-6-deoxyglucose reductase, E3: Ach5_10980.
- UDP-N-acetyl-alpha-D-glucosamine => UDP-N-acetyl-2-amino-2-deoxy-D-glucuronate. UDP-N-acetyl-alpha-D-glucosamine + 2 NAD+ + H2O <=> UDP-N-acetyl-2-amino-2-deoxy-D-glucuronate + 2 NADH + 2 H+ (R00421, EC 1.1.1.136). Catalysed by UDP-N-acetyl-D-glucosamine dehydrogenase: Ach5_24670.
- N-Acetyl-D-glucosamine => N-Acetyl-D-glucosamine 6-phosphate. ATP + N-Acetyl-D-glucosamine <=> ADP + N-Acetyl-D-glucosamine 6-phosphate (R01201, EC 2.7.1.59). Catalysed by N-acetylglucosamine kinase: Ach5_24940.
- UDP-glucuronate <=> UDP-D-galacturonate (R01385, EC 5.1.3.6). Catalysed by UDP-glucuronate 4-epimerase: lspL (Ach5_39210).
- UDP-glucose <=> UDP-alpha-D-galactose (R00291, EC 5.1.3.2). Catalysed by UDP-glucose 4-epimerase: galE (Ach5_04570), galE (Ach5_39380), Ach5_43080.
- D-Glucose 1-phosphate => ADP-glucose. ATP + D-Glucose 1-phosphate <=> Diphosphate + ADP-glucose (R00948, EC 2.7.7.27). Catalysed by glucose-1-phosphate adenylyltransferase: glgC (Ach5_38560).
- alpha-D-Glucose 6-phosphate <=> D-Fructose 6-phosphate (R13199, EC 5.3.1.9). Catalysed by glucose-6-phosphate isomerase: pgi (Ach5_03770).
- N-Acetyl-D-glucosamine => N-Acetyl-alpha-D-glucosamine 1-phosphate. N-Acetyl-D-glucosamine + ATP <=> N-Acetyl-alpha-D-glucosamine 1-phosphate + ADP (R08968, EC 2.7.1.162, 2.7.1.-). Catalysed by N-acetylmuramate 1-kinase: Ach5_00260.
- D-Fructose => D-Fructose 6-phosphate. ATP + D-Fructose <=> ADP + D-Fructose 6-phosphate (R00760, EC 2.7.1.4). Catalysed by fructokinase: scrK (Ach5_03730).

Name of this pathway: Biosynthesis of nucleotide sugars - Agrobacterium tumefaciens Ach5
KEGG pathway atf01250
Class: Pathway map

[Modules complete in this genome]
- UDP-Glc biosynthesis, Glc => UDP-Glc (M00549)
- dTDP-L-Rha biosynthesis, Glc-1P => dTDP-L-Rha (M00793)
- UDP-GlcNAc biosynthesis, prokaryotes, Fru-6P => UDP-GlcNAc (M00909)
- UDP-MurNAc biosynthesis, Fru-6P => UDP-MurNAc (M00995)
- GDP-L-Fuc biosynthesis, GDP-Man => GDP-L-Fuc (M01016)
- UDP-Xyl/L-Ara biosynthesis, UDP-Glc => UDP-Xyl => UDP-L-Ala (M00997)
- UDP-GlcA/GalA biosynthesis, UDP-Glc => UDP-GlcA => UDP-GalA (M00999)
- GDP-Man biosynthesis, Fru-6P => GDP-Man (M01000)
